# Carotenoid biosynthesis - Bradyrhizobium sp. C-145
KEGG pathway braz00906
Organism: Bradyrhizobium sp. C-145 (Prokaryotes > Bacteria > Alphaproteobacteria > Bradyrhizobium)
Genes are placed on KEGG's reference pathway by orthology. The organism may not use every step.
Class: Metabolism > Metabolism of terpenoids and polyketides

[Reactions]
* Geranylgeranyl diphosphate => Prephytoene diphosphate. 2 Geranylgeranyl diphosphate <=> Diphosphate + Prephytoene diphosphate (R02065, EC 2.5.1.32). Catalysed by 15-cis-phytoene synthase: LRP30_20920.
* Prephytoene diphosphate => 15-cis-Phytoene. Prephytoene diphosphate <=> Diphosphate + 15-cis-Phytoene (R04218, EC 2.5.1.32). Catalysed by 15-cis-phytoene synthase: LRP30_20920.
* Prephytoene diphosphate => 15-cis-Phytoene. Prephytoene diphosphate <=> all-trans-Phytoene + Diphosphate (R07270, EC 2.5.1.32). Catalysed by 15-cis-phytoene synthase: LRP30_20920.
